One subsystem of Path2Models BMID000000141401, a genome-scale metabolic model of Salmonella paratyphi A (strain ATCC 9150 / SARB42): 15 reactions and 35 genes.
The model assigns no subsystems; reactions are grouped by the KEGG pathway of their KEGG reaction, so a group may be only a fragment of its pathway. Arrows are two-way because the pipeline did not curate directions.

1. L-ribulose-5-phosphate 4-epimerase, EC 5.1.3.4
   D-xylulose 5-phosphate(2-) ⇌ L-ribulose 5-phosphate(2-)  (intracellular)
   Genes: SPA0103 or SPA3528 or SPA4205 or MetaCyc_GH9O_127_MONOMER or MetaCyc_GH9O_4557_MONOMER or MetaCyc_GH9O_5511_MONOMER
   KEGG R05850

2. L-ribulose-5-phosphate 3-epimerase, EC 5.-.-.-, 5.1.3.1, 5.1.3.22
   L-xylulose 5-phosphate(2-) ⇌ L-ribulose 5-phosphate(2-)  (intracellular)
   Genes: SPA3527 or SPA4204 or MetaCyc_GH9O_4556_MONOMER or MetaCyc_GH9O_5510_MONOMER
   KEGG R03244

3. 3-Dehydro-L-gulonate:NADP+ 2-oxidoreductase, EC 1.1.1.130
   H(+) + NADPH + 2,3-diketogulonate ⇌ NADP(+) + 3-dehydro-L-gulonate  (intracellular)
   Genes: SPA3519
   KEGG R02639

4. ATP:3-dehydro-L-gulonate 6-phosphotransferase, EC 2.7.1.53
   H(+) + 3-dehydro-L-gulonate 6-phosphate + ADP ⇌ ATP + 3-dehydro-L-gulonate  (intracellular)
   Genes: SPA3525 or MetaCyc_GH9O_4554_MONOMER
   KEGG R07127

5. 3-Dehydro-L-gulonate:NAD+ 2-oxidoreductase, EC 1.1.1.130
   H(+) + NADH(2-) + 2,3-diketogulonate ⇌ 3-dehydro-L-gulonate + NAD(+)  (intracellular)
   Genes: SPA3519 or MetaCyc_GH9O_4548_MONOMER
   KEGG R02637

6. UDP-glucose:NAD+ 6-oxidoreductase, EC 1.1.1.22
   H2O + UDP-D-glucose(2-) + 2 NAD(+) ⇌ 3 H(+) + 2 NADH(2-) + UDP-alpha-D-glucuronate(3-)  (intracellular)
   Genes: SPA0791
   KEGG R00286

7. R07671, EC 2.7.1.69
   ascorbate + Protein N(pi)-phospho-L-histidine ⇌ Protein histidine + L-ascorbate-6-phosphate  (intracellular)
   Genes: SPA0177 or SPA0520 or SPA0521 or SPA0522 or SPA1877 or SPA1878 or SPA4200 or SPA4201 or SPA4202
   KEGG R07671

8. R07677, EC 3.1.1.-
   H2O + L-ascorbate-6-phosphate ⇌ H(+) + 3-dehydro-L-gulonate 6-phosphate  (intracellular)
   Genes: SPA4199 or MetaCyc_GH9O_5505_MONOMER
   KEGG R07677

9. 3-dehydro-L-gulonate-6-phosphate carboxy-lyase, EC 4.1.1.85
   H(+) + 3-dehydro-L-gulonate 6-phosphate ⇌ L-xylulose 5-phosphate(2-) + CO(2)  (intracellular)
   Genes: SPA3526 or SPA4203 or MetaCyc_GH9O_4555_MONOMER or MetaCyc_GH9O_5509_MONOMER
   KEGG R07125

10. R03277, EC 4.1.2.20
   pyruvate + 2-hydroxy-3-oxopropanoate ⇌ 2-dehydro-3-deoxy-D-glucarate(2-)  (intracellular)
   Genes: SPA3118
   KEGG R03277

11. D-glucarate hydro-lyase, EC 4.2.1.40
   H2O + 2-dehydro-3-deoxy-D-glucarate(2-) ⇌ D-glucarate  (intracellular)
   Genes: SPA2825
   KEGG R08056

12. D-Glucarate hydro-lyase, EC 4.2.1.40
   H2O + 5-dehydro-4-deoxy-D-glucarate(2-) ⇌ D-glucarate  (intracellular)
   Genes: SPA2825 or MetaCyc_GH9O_3672_MONOMER
   KEGG R02752

13. 5-Dehydro-4-deoxy-D-glucarate tartronate-semialdehyde-lyase, EC 4.1.2.20
   pyruvate + 2-hydroxy-3-oxopropanoate ⇌ 5-dehydro-4-deoxy-D-glucarate(2-)  (intracellular)
   Genes: SPA3118 or MetaCyc_GH9O_4045_MONOMER
   KEGG R02754

14. galactarate hydro-lyase (5-dehydro-4-deoxy-D-glucarate-forming), EC 4.2.1.42
   H2O + 5-dehydro-4-deoxy-D-glucarate(2-) ⇌ D-galactarate  (intracellular)
   Genes: MetaCyc_GH9O_4049_MONOMER
   KEGG R05608

15. R07674, EC 3.1.3.-
   H2O + L-galactose 1-phosphate(2-) ⇌ L-galactopyranose + phosphate  (intracellular)
   KEGG R07674

Subsystem: Ascorbate and aldarate metabolism